# Cardiolipin Biosynthesis CL(8:0/8:0/14:0/22:0) (SMP0345579)

Organism: Mus musculus
Category: Metabolite Pathway / Metabolic

## Reactions among these elements
1. Dihydroxyacetone phosphate + NADH => Glycerol 3-phosphate + NAD; enzyme: Glycerol-3-phosphate dehydrogenase [NAD(+)], cytoplasmic (Gpd1)
2. Octanoyl-CoA + Glycerol 3-phosphate => Coenzyme A + LysoPA(8:0/0:0); enzyme: Glycerol-3-phosphate acyltransferase (Gpam)
3. LysoPA(8:0/0:0) + Octanoyl-CoA => Coenzyme A + PA(8:0/8:0); enzyme: 1-Acyl-sn-glycerol-3-phosphate acyltransferase epsilon

## Proteins
Glycerol-3-phosphate dehydrogenase [NAD(+)], cytoplasmic (Gpd1, P13707); Glycerol-3-phosphate dehydrogenase [NAD(+)], cytoplasmic (Gpd1, Q5DTS5); 1-Acyl-sn-glycerol-3-phosphate acyltransferase epsilon (Agpat5, Q9D1E8); 1-acyl-sn-glycerol-3-phosphate acyltransferase epsilon (Agpat5, Q8CGN6); Phosphatidate cytidylyltransferase 2 (Cds2, Q99L43); Phosphatidate cytidylyltransferase 2 (Cds2, Q6NSU1); CDP-diacylglycerol--glycerol-3-phosphate 3-phosphatidyltransferase, mitochondrial (Pgs1, Q8BHF7); CDP-diacylglycerol--glycerol-3-phosphate 3-phosphatidyltransferase, mitochondrial (Pgs1, Q8R4R7); Phosphatidylglycerophosphatase and protein-tyrosine phosphatase 1 (Ptpmt1, Q66GT5); Phosphatidylglycerophosphatase and protein-tyrosine phosphatase 1 (Ptpmt1, Q9D622); Glycerol-3-phosphate acyltransferase; Cardiolipin synthase

## Genes in the diagram
Gpam, Crls1

## Metabolites
CDP-DG(14:0/22:0); Coenzyme A; Cytidine monophosphate; Cytidine triphosphate; Dihydroxyacetone phosphate; Glycerol 3-phosphate; Hydrogen Ion; LysoPA(8:0/0:0); NAD; NADH; Octanoyl-CoA; PA(8:0/8:0); PG(16:0/16:0); Phosphate; Pyrophosphate; Water

## Description
Cardiolipin (CL) is an important component of the inner mitochondrial membrane where it constitutes about 20% of the total lipid composition. It is essential for the optimal function of numerous enzymes that are involved in mitochondrial energy metabolism (Wikipedia). Cardiolipin biosynthesis occurs mainly in the mitochondria, but there also exists an alternative synthesis route for CDP-diacylglycerol that takes place in the endoplasmic reticulum. This second route may supplement this pathway. All membrane-localized enzymes are coloured dark green in the image. First, dihydroxyacetone phosphate (or glycerone phosphate) from glycolysis is used by the cytosolic enzyme glycerol-3-phosphate dehydrogenase [NAD(+)] to synthesize sn-glycerol 3-phosphate. Second, the mitochondrial outer membrane enzyme glycerol-3-phosphate acyltransferase esterifies an acyl-group to the sn-1 position of sn-glycerol 3-phosphate to form 1-acyl-sn-glycerol 3-phosphate (lysophosphatidic acid or LPA). Third, the enzyme 1-acyl-sn-glycerol-3-phosphate acyltransferase converts LPA into phosphatidic acid (PA or 1,2-diacyl-sn-glycerol 3-phosphate) by esterifying an acyl-group to the sn-2 position of the glycerol backbone. PA is then transferred to the inner mitochondrial membrane to continue cardiolipin synthesis. Fourth, magnesium-dependent phosphatidate cytidylyltransferase catalyzes the conversion of PA into CDP-diacylglycerol. Fifth, CDP-diacylglycerol--glycerol-3-phosphate 3-phosphatidyltransferase synthesizes phosphatidylglycerophosphate (PGP). Sixth, phosphatidylglycerophosphatase and protein-tyrosine phosphatase dephosphorylates PGP to form phosphatidylglycerol (PG). Last, cardiolipin synthase catalyzes the synthesis of cardiolipin by transferring a phosphatidyl group from a second CDP-diacylglycerol to PG. It requires a divalent metal cation cofactor.

## References
PMID 3027100, PMID 3755721, PMID 3015943, PMID 1721057, PMID 16682971, PMID 16141072